Transport, periplasmatic in Escherichia coli KTE216 (part 2 of 6)
Subsystem of AGORA2 Escherichia coli KTE216, a genome-scale metabolic model of Escherichia coli KTE216, version 2.01. It holds 1139 reactions.

reaction | equation | compartment | EC | gene rule | PMID
ALAASPabcpp: L-alanyl-L-aspartate transport via ABC system, periplasmatic | L-alanyl-L-aspartate [periplasm] + ATP [cytosol] + H2O [cytosol] → ADP [cytosol] + L-alanyl-L-aspartate [cytosol] + H+ [cytosol] + phosphate [cytosol] | several | - | - | -
ALAGLNtex: L-alanyl-L-glutamine diffusion extracellular to periplasm | L-alanyl-L-glutamine [extracellular space] ⇌ L-alanyl-L-glutamine [periplasm] | several | - | - | -
ALAGLNabcpp: L-alanyl-L-glutamine transport via ABC system, periplasmatic | L-alanyl-L-glutamine [periplasm] + ATP [cytosol] + H2O [cytosol] → ADP [cytosol] + L-alanyl-L-glutamine [cytosol] + H+ [cytosol] + phosphate [cytosol] | several | - | - | -
ALAGLUtex: L-alanyl-L-glutamate diffusion extracellular to periplasm | L-alanyl-L-glutamate [extracellular space] ⇌ L-alanyl-L-glutamate [periplasm] | several | - | - | -
ALAGLUabcpp: L-alanyl-L-glutamate transport via ABC system, periplasmatic | L-alanyl-L-glutamate [periplasm] + ATP [cytosol] + H2O [cytosol] → ADP [cytosol] + L-alanyl-L-glutamate [cytosol] + H+ [cytosol] + phosphate [cytosol] | several | - | - | -
ALAGLYtex: L-alanylglycine diffusion extracellular to periplasm | L-alanylglycine [extracellular space] ⇌ L-alanylglycine [periplasm] | several | - | - | -
ALAGLYabcpp: L-alanylglycine transport via ABC system, periplasmatic | L-alanylglycine [periplasm] + ATP [cytosol] + H2O [cytosol] → ADP [cytosol] + L-alanylglycine [cytosol] + H+ [cytosol] + phosphate [cytosol] | several | - | - | -
ALAHIStex: L-alanyl-L-histidine diffusion extracellular to periplasm | L-alanyl-L-histidine [extracellular space] ⇌ L-alanyl-L-histidine [periplasm] | several | - | - | -
ALAHISabcpp: L-alanyl-L-histidine transport via ABC system, periplasmatic | L-alanyl-L-histidine [periplasm] + ATP [cytosol] + H2O [cytosol] → ADP [cytosol] + L-alanyl-L-histidine [cytosol] + H+ [cytosol] + phosphate [cytosol] | several | - | - | -
ALALEUtex: L-alanyl-L-leucine diffusion extracellular to periplasm | L-alanyl-L-leucine [extracellular space] ⇌ L-alanyl-L-leucine [periplasm] | several | - | - | -
ALALEUabcpp: L-alanyl-L-leucine transport via ABC system, periplasmatic | L-alanyl-L-leucine [periplasm] + ATP [cytosol] + H2O [cytosol] → ADP [cytosol] + L-alanyl-L-leucine [cytosol] + H+ [cytosol] + phosphate [cytosol] | several | - | - | -
ALATHRtex: L-alanyl-L-threonine diffusion extracellular to periplasm | L-alanyl-L-threonine [extracellular space] ⇌ L-alanyl-L-threonine [periplasm] | several | - | - | -
ALATHRabcpp: L-alanyl-L-threonine transport via ABC system, periplasmatic | L-alanyl-L-threonine [periplasm] + ATP [cytosol] + H2O [cytosol] → ADP [cytosol] + L-alanyl-L-threonine [cytosol] + H+ [cytosol] + phosphate [cytosol] | several | - | - | -
ALA_Dtex: D-alanine diffusion extracellular to periplasm | D-alanine [extracellular space] ⇌ D-alanine [periplasm] | several | - | - | -
DALAt2rpp: D-Alanine Transport via Proton Symport, periplasmatic | D-alanine [periplasm] + H+ [periplasm] ⇌ D-alanine [cytosol] + H+ [cytosol] | several | - | - | -
ALA_Ltex: L-alanine diffusion extracellular to periplasm | L-alanine [extracellular space] ⇌ L-alanine [periplasm] | several | - | - | -
ALAPAT4tepp: Transport of Alanine via Pat4, periplasmatic | L-alanine [periplasm] ⇌ L-alanine [cytosol] | several | - | - | -
ALAt2pp: L-alanine transport in via proton symport, periplasmatic | L-alanine [periplasm] + H+ [periplasm] → L-alanine [cytosol] + H+ [cytosol] | several | - | - | -
ALLTNtex: Allantoin diffusion extracellular to periplasm | Allantoin [extracellular space] ⇌ Allantoin [periplasm] | several | - | - | -
ALLTNt2rpp: Allatoin transport in via proton symport, periplasmatic | Allantoin [periplasm] + H+ [periplasm] ⇌ Allantoin [cytosol] + H+ [cytosol] | several | - | - | -
ALPZ_4OH_GLCtex: 4-Hydroxyalprazolam Glucuronide diffusion extracellular to periplasm | 4-Hydroxyalprazolam Glucuronide [extracellular space] ⇌ 4-Hydroxyalprazolam Glucuronide [periplasm] | several | - | - | -
ALPZ_4OH_GLCt2pp: Glucuronate transport in via proton symport 4-Hydroxyalprazolam Glucuronide, periplasmatic | 4-Hydroxyalprazolam Glucuronide [periplasm] + H+ [periplasm] → 4-Hydroxyalprazolam Glucuronide [cytosol] + H+ [cytosol] | several | - | - | -
ALPZ_4OHtepp: beta-glucuronidase reaction product export 4-Hydroxyalprazolam, periplasmatic | 4-Hydroxyalprazolam [cytosol] → 4-Hydroxyalprazolam [periplasm] | several | - | - | -
ALPZ_4OHtex: 4-Hydroxyalprazolam diffusion extracellular to periplasm | 4-Hydroxyalprazolam [extracellular space] ⇌ 4-Hydroxyalprazolam [periplasm] | several | - | - | -
ALPZ_AOH_GLCtex: Alpha-Hydroxyalprazolam Glucuronide diffusion extracellular to periplasm | Alpha-Hydroxyalprazolam Glucuronide [extracellular space] ⇌ Alpha-Hydroxyalprazolam Glucuronide [periplasm] | several | - | - | -
ALPZ_AOH_GLCt2pp: Glucuronate transport in via proton symport Alpha-Hydroxyalprazolam Glucuronide, periplasmatic | Alpha-Hydroxyalprazolam Glucuronide [periplasm] + H+ [periplasm] → Alpha-Hydroxyalprazolam Glucuronide [cytosol] + H+ [cytosol] | several | - | - | -
ALPZ_AOHtepp: beta-glucuronidase reaction product export Alpha-Hydroxyalprazolam, periplasmatic | Alpha-Hydroxyalprazolam [cytosol] → Alpha-Hydroxyalprazolam [periplasm] | several | - | - | -
ALPZ_AOHtex: Alpha-Hydroxyalprazolam diffusion extracellular to periplasm | Alpha-Hydroxyalprazolam [extracellular space] ⇌ Alpha-Hydroxyalprazolam [periplasm] | several | - | - | -
AM14_GLCtex: Desmethylalfentanil Glucuronide (AM14 Glucuronide) diffusion extracellular to periplasm | Desmethylalfentanil Glucuronide (AM14 Glucuronide) [extracellular space] ⇌ Desmethylalfentanil Glucuronide (AM14 Glucuronide) [periplasm] | several | - | - | -
AM14_GLCt2pp: Glucuronate transport in via proton symport Desmethylalfentanil Glucuronide (AM14 Glucuronide), periplasmatic | Desmethylalfentanil Glucuronide (AM14 Glucuronide) [periplasm] + H+ [periplasm] → Desmethylalfentanil Glucuronide (AM14 Glucuronide) [cytosol] + H+ [cytosol] | several | - | - | -
AM14tepp: beta-glucuronidase reaction product export Desmethylalfentanil (AM14), periplasmatic | Desmethylalfentanil (AM14) [cytosol] → Desmethylalfentanil (AM14) [periplasm] | several | - | - | -
AM14tex: Desmethylalfentanil (AM14) diffusion extracellular to periplasm | Desmethylalfentanil (AM14) [extracellular space] ⇌ Desmethylalfentanil (AM14) [periplasm] | several | - | - | -
AM1CCStepp: beta-glucuronidase reaction product export AM1c (cyclosporine), periplasmatic | AM1c (cyclosporine) [cytosol] → AM1c (cyclosporine) [periplasm] | several | - | - | -
AM1CCStex: AM1c (cyclosporine) diffusion extracellular to periplasm | AM1c (cyclosporine) [extracellular space] ⇌ AM1c (cyclosporine) [periplasm] | several | - | - | -
AM1CGLCtex: AM1c-glucuronide (cyclosporine) diffusion extracellular to periplasm | AM1c-glucuronide (cyclosporine) [extracellular space] ⇌ AM1c-glucuronide (cyclosporine) [periplasm] | several | - | - | -
AM1CGLCt2pp: Glucuronate transport in via proton symport AM1c-glucuronide (cyclosporine), periplasmatic | AM1c-glucuronide (cyclosporine) [periplasm] + H+ [periplasm] → AM1c-glucuronide (cyclosporine) [cytosol] + H+ [cytosol] | several | - | - | -
AM5_GLCtex: N-(4-Hydroxyphenyl)Propanamide Glucuronide (AM5 Glucuronide) diffusion extracellular to periplasm | N-(4-Hydroxyphenyl)Propanamide Glucuronide (AM5 Glucuronide) [extracellular space] ⇌ N-(4-Hydroxyphenyl)Propanamide Glucuronide (AM5 Glucuronide) [periplasm] | several | - | - | -
AM5_GLCt2pp: Glucuronate transport in via proton symport N-(4-Hydroxyphenyl)Propanamide Glucuronide (AM5 Glucuronide), periplasmatic | N-(4-Hydroxyphenyl)Propanamide Glucuronide (AM5 Glucuronide) [periplasm] + H+ [periplasm] → N-(4-Hydroxyphenyl)Propanamide Glucuronide (AM5 Glucuronide) [cytosol] + H+ [cytosol] | several | - | - | -
AM5tepp: beta-glucuronidase reaction product export N-(4-Hydroxyphenyl)Propanamide (AM5), periplasmatic | N-(4-Hydroxyphenyl)Propanamide (AM5) [cytosol] → N-(4-Hydroxyphenyl)Propanamide (AM5) [periplasm] | several | - | - | -
AM5tex: N-(4-Hydroxyphenyl)Propanamide (AM5) diffusion extracellular to periplasm | N-(4-Hydroxyphenyl)Propanamide (AM5) [extracellular space] ⇌ N-(4-Hydroxyphenyl)Propanamide (AM5) [periplasm] | several | - | - | -
AM6_GLCtex: Desmethylnoralfentanil Glucuronide (AM6 Glucuronide) diffusion extracellular to periplasm | Desmethylnoralfentanil Glucuronide (AM6 Glucuronide) [extracellular space] ⇌ Desmethylnoralfentanil Glucuronide (AM6 Glucuronide) [periplasm] | several | - | - | -
AM6_GLCt2pp: Glucuronate transport in via proton symport Desmethylnoralfentanil Glucuronide (AM6 Glucuronide), periplasmatic | Desmethylnoralfentanil Glucuronide (AM6 Glucuronide) [periplasm] + H+ [periplasm] → Desmethylnoralfentanil Glucuronide (AM6 Glucuronide) [cytosol] + H+ [cytosol] | several | - | - | -
AM6tepp: beta-glucuronidase reaction product export Desmethylnoralfentanil (AM6), periplasmatic | Desmethylnoralfentanil (AM6) [cytosol] → Desmethylnoralfentanil (AM6) [periplasm] | several | - | - | -
AM6tex: Desmethylnoralfentanil (AM6) diffusion extracellular to periplasm | Desmethylnoralfentanil (AM6) [extracellular space] ⇌ Desmethylnoralfentanil (AM6) [periplasm] | several | - | - | -
AMIO_C_GLCtex: Carboxylamiodarone Glucuronide (M19) diffusion extracellular to periplasm | Carboxylamiodarone Glucuronide (M19) [extracellular space] ⇌ Carboxylamiodarone Glucuronide (M19) [periplasm] | several | - | - | -
AMIO_C_GLCt2pp: Glucuronate transport in via proton symport Carboxylamiodarone Glucuronide (M19), periplasmatic | Carboxylamiodarone Glucuronide (M19) [periplasm] + H+ [periplasm] → Carboxylamiodarone Glucuronide (M19) [cytosol] + H+ [cytosol] | several | - | - | -
AMIO_Ctepp: beta-glucuronidase reaction product export Carboxylamiodarone (M12), periplasmatic | Carboxylamiodarone (M12) [cytosol] → Carboxylamiodarone (M12) [periplasm] | several | - | - | -
AMIO_Ctex: Carboxylamiodarone (M12) diffusion extracellular to periplasm | Carboxylamiodarone (M12) [extracellular space] ⇌ Carboxylamiodarone (M12) [periplasm] | several | - | - | -
AMIO_GLCtex: Amiodarone Glucuronide (M16) diffusion extracellular to periplasm | Amiodarone Glucuronide (M16) [extracellular space] ⇌ Amiodarone Glucuronide (M16) [periplasm] | several | - | - | -
AMIO_GLCt2pp: Glucuronate transport in via proton symport Amiodarone Glucuronide (M16), periplasmatic | Amiodarone Glucuronide (M16) [periplasm] + H+ [periplasm] → Amiodarone Glucuronide (M16) [cytosol] + H+ [cytosol] | several | - | - | -
AMIOtepp: beta-glucuronidase reaction product export Amiodarone, periplasmatic | Amiodarone [cytosol] → Amiodarone [periplasm] | several | - | - | -
AMIOtex: Amiodarone diffusion extracellular to periplasm | Amiodarone [extracellular space] ⇌ Amiodarone [periplasm] | several | - | - | -
AMNTD_M6_GLCtex: Amantadine M6 Glucuronide diffusion extracellular to periplasm | Amantadine M6 Glucuronide [extracellular space] ⇌ Amantadine M6 Glucuronide [periplasm] | several | - | - | -
AMNTD_M6_GLCt2pp: Glucuronate transport in via proton symport Amantadine M6 Glucuronide, periplasmatic | Amantadine M6 Glucuronide [periplasm] + H+ [periplasm] → Amantadine M6 Glucuronide [cytosol] + H+ [cytosol] | several | - | - | -
AMNTD_M6tepp: beta-glucuronidase reaction product export Oxidation Product Of M3 M6, periplasmatic | Oxidation Product Of M3 M6 [cytosol] → Oxidation Product Of M3 M6 [periplasm] | several | - | - | -
AMNTD_M6tex: Oxidation Product Of M3 M6 diffusion extracellular to periplasm | Oxidation Product Of M3 M6 [extracellular space] ⇌ Oxidation Product Of M3 M6 [periplasm] | several | - | - | -
AMN_B_GLY_GLCtex: 4-Aminobenzoylglycine Glucuronide diffusion extracellular to periplasm | 4-Aminobenzoylglycine Glucuronide [extracellular space] ⇌ 4-Aminobenzoylglycine Glucuronide [periplasm] | several | - | - | -
AMN_B_GLY_GLCt2pp: Glucuronate transport in via proton symport 4-Aminobenzoylglycine Glucuronide, periplasmatic | 4-Aminobenzoylglycine Glucuronide [periplasm] + H+ [periplasm] → 4-Aminobenzoylglycine Glucuronide [cytosol] + H+ [cytosol] | several | - | - | -
AMN_B_GLYtepp: beta-glucuronidase reaction product export 4-Aminobenzoylglycine, periplasmatic | 4-Aminobenzoylglycine [cytosol] → 4-Aminobenzoylglycine [periplasm] | several | - | - | -
AMN_B_GLYtex: 4-Aminobenzoylglycine diffusion extracellular to periplasm | 4-Aminobenzoylglycine [extracellular space] ⇌ 4-Aminobenzoylglycine [periplasm] | several | - | - | -
ARAB_Ltex: L-arabinose diffusion extracellular to periplasm | L-arabinose [extracellular space] ⇌ L-arabinose [periplasm] | several | - | - | -
ARBabcpp: L-arabinose transport via ABC system, periplasmatic | L-arabinose [periplasm] + ATP [cytosol] + H2O [cytosol] → ADP [cytosol] + L-arabinose [cytosol] + H+ [cytosol] + phosphate [cytosol] | several | 3.6.3.17 | - | -
ARBTtex: Arbutin diffusion extracellular to periplasm | Arbutin [extracellular space] ⇌ Arbutin [periplasm] | several | - | - | -
ARBTptspp: arbutin transport via PEP:Pyr PTS, periplasmatic | Arbutin [periplasm] + Phosphoenolpyruvate [cytosol] → Arbutin 6-phosphate [cytosol] + Pyruvate [cytosol] | several | - | - | -
ARG_Ltex: L-arginine diffusion extracellular to periplasm | L-arginine [extracellular space] ⇌ L-arginine [periplasm] | several | - | - | -
r1667pp: Y+Lat2 Utilized Transport, periplasmatic | L-arginine [periplasm] + Ornithine [cytosol] ⇌ L-arginine [cytosol] + Ornithine [periplasm] | several | - | - | -
ORNabcpp: ornithine transport via ABC system, periplasmatic | ATP [cytosol] + H2O [cytosol] + Ornithine [periplasm] → ADP [cytosol] + H+ [cytosol] + Ornithine [cytosol] + phosphate [cytosol] | several | 3.6.3.21 | - | -
PTRCORNt7pp: putrescine/ornithine antiporter, periplasmatic | Ornithine [cytosol] + Putrescine [periplasm] ⇌ Ornithine [periplasm] + Putrescine [cytosol] | several | - | - | -
ORNtex: Ornithine diffusion extracellular to periplasm | Ornithine [extracellular space] ⇌ Ornithine [periplasm] | several | - | - | -
PTRCtex2pp: putrescine excretion (cytosol to extracellular), periplasmatic | Putrescine [cytosol] → Putrescine [periplasm] | several | - | - | -
PTRCabcpp: Putrescine-ABC transport, periplasmatic | ATP [cytosol] + H2O [cytosol] + Putrescine [periplasm] → ADP [cytosol] + H+ [cytosol] + phosphate [cytosol] + Putrescine [cytosol] | several | 3.6.3.31 | - | -
PTRCt2pp: putrescine transport in via proton symport, periplasmatic | H+ [periplasm] + Putrescine [periplasm] → H+ [cytosol] + Putrescine [cytosol] | several | - | - | -
PTRCtex: Putrescine diffusion extracellular to periplasm | Putrescine [extracellular space] ⇌ Putrescine [periplasm] | several | - | - | -
ASN_Ltex: L-asparagine diffusion extracellular to periplasm | L-asparagine [extracellular space] ⇌ L-asparagine [periplasm] | several | - | - | -
ASNt2rpp: L-asparagine reversible transport via proton symport, periplasmatic | L-asparagine [periplasm] + H+ [periplasm] ⇌ L-asparagine [cytosol] + H+ [cytosol] | several | - | - | -
ASP_Ltex: L-aspartate diffusion extracellular to periplasm | L-aspartate [extracellular space] ⇌ L-aspartate [periplasm] | several | - | - | -
ASPabcpp: L-aspartate transport via ABC system, periplasmatic | L-aspartate [periplasm] + ATP [cytosol] + H2O [cytosol] → ADP [cytosol] + L-aspartate [cytosol] + H+ [cytosol] + phosphate [cytosol] | several | 3.6.3.21 | - | -
ASPt2_2ipp: Aspartate transport via proton symport (2 H) irreversible, periplasmatic | L-aspartate [periplasm] + 2 H+ [periplasm] → L-aspartate [cytosol] + 2 H+ [cytosol] | several | - | - | -
ASPt2_3pp: L-asparate transport via proton symport (3 H), periplasmatic | L-aspartate [periplasm] + 3 H+ [periplasm] → L-aspartate [cytosol] + 3 H+ [cytosol] | several | - | - | -
ATVACIDtepp: beta-glucuronidase reaction product export atorvastatin-acid, periplasmatic | atorvastatin-acid [cytosol] → atorvastatin-acid [periplasm] | several | - | - | -
ATVACIDtex: atorvastatin-acid diffusion extracellular to periplasm | atorvastatin-acid [extracellular space] ⇌ atorvastatin-acid [periplasm] | several | - | - | -
ATVACYLGLUCtex: atorvastatin-acyl-glucuronide / G2 diffusion extracellular to periplasm | atorvastatin-acyl-glucuronide / G2 [extracellular space] ⇌ atorvastatin-acyl-glucuronide / G2 [periplasm] | several | - | - | -
ATVACYLGLUCt2pp: Glucuronate transport in via proton symport atorvastatin-acyl-glucuronide / G2, periplasmatic | atorvastatin-acyl-glucuronide / G2 [periplasm] + H+ [periplasm] → atorvastatin-acyl-glucuronide / G2 [cytosol] + H+ [cytosol] | several | - | - | -
ATVETHGLUCtex: atorvastatin-ether-glucuronide -G1 diffusion extracellular to periplasm | atorvastatin-ether-glucuronide -G1 [extracellular space] ⇌ atorvastatin-ether-glucuronide -G1 [periplasm] | several | - | - | -
ATVETHGLUCt2pp: Glucuronate transport in via proton symport atorvastatin-ether-glucuronide -G1, periplasmatic | atorvastatin-ether-glucuronide -G1 [periplasm] + H+ [periplasm] → atorvastatin-ether-glucuronide -G1 [cytosol] + H+ [cytosol] | several | - | - | -
ATVLACGLUCtex: atorvastatin-lactone-ether-glucuronide / G3 diffusion extracellular to periplasm | atorvastatin-lactone-ether-glucuronide / G3 [extracellular space] ⇌ atorvastatin-lactone-ether-glucuronide / G3 [periplasm] | several | - | - | -
ATVLACGLUCt2pp: Glucuronate transport in via proton symport atorvastatin-lactone-ether-glucuronide / G3, periplasmatic | atorvastatin-lactone-ether-glucuronide / G3 [periplasm] + H+ [periplasm] → atorvastatin-lactone-ether-glucuronide / G3 [cytosol] + H+ [cytosol] | several | - | - | -
ATVLACtepp: beta-glucuronidase reaction product export atorvastatin-lactone, periplasmatic | atorvastatin-lactone [cytosol] → atorvastatin-lactone [periplasm] | several | - | - | -
ATVLACtex: atorvastatin-lactone diffusion extracellular to periplasm | atorvastatin-lactone [extracellular space] ⇌ atorvastatin-lactone [periplasm] | several | - | - | -
BHPM_GLCtex: Bis-(P-Hydroxy-Phenyl)-Pyridyl-2-Methane Glucuronide diffusion extracellular to periplasm | Bis-(P-Hydroxy-Phenyl)-Pyridyl-2-Methane Glucuronide [extracellular space] ⇌ Bis-(P-Hydroxy-Phenyl)-Pyridyl-2-Methane Glucuronide [periplasm] | several | - | - | -
BHPM_GLCt2pp: Glucuronate transport in via proton symport Bis-(P-Hydroxy-Phenyl)-Pyridyl-2-Methane Glucuronide, periplasmatic | Bis-(P-Hydroxy-Phenyl)-Pyridyl-2-Methane Glucuronide [periplasm] + H+ [periplasm] → Bis-(P-Hydroxy-Phenyl)-Pyridyl-2-Methane Glucuronide [cytosol] + H+ [cytosol] | several | - | - | -
BHPMtepp: beta-glucuronidase reaction product export (Bis-(P-Hydroxyphenyl)-Pyridyl-2-Methane, periplasmatic | (Bis-(P-Hydroxyphenyl)-Pyridyl-2-Methane [cytosol] → (Bis-(P-Hydroxyphenyl)-Pyridyl-2-Methane [periplasm] | several | - | - | -
BHPMtex: (Bis-(P-Hydroxyphenyl)-Pyridyl-2-Methane diffusion extracellular to periplasm | (Bis-(P-Hydroxyphenyl)-Pyridyl-2-Methane [extracellular space] ⇌ (Bis-(P-Hydroxyphenyl)-Pyridyl-2-Methane [periplasm] | several | - | - | -
BILR_355tepp: beta-glucuronidase reaction product export BILR 355, periplasmatic | BILR 355 [cytosol] → BILR 355 [periplasm] | several | - | - | -
BILR_355tex: BILR 355 diffusion extracellular to periplasm | BILR 355 [extracellular space] ⇌ BILR 355 [periplasm] | several | - | - | -
BILR_M10tex: BILR M10 diffusion extracellular to periplasm | BILR M10 [extracellular space] ⇌ BILR M10 [periplasm] | several | - | - | -
BILR_M10t2pp: Glucuronate transport in via proton symport BILR M10, periplasmatic | BILR M10 [periplasm] + H+ [periplasm] → BILR M10 [cytosol] + H+ [cytosol] | several | - | - | -
BILR_M12tex: BILR M12 diffusion extracellular to periplasm | BILR M12 [extracellular space] ⇌ BILR M12 [periplasm] | several | - | - | -
BILR_M12t2pp: Glucuronate transport in via proton symport BILR M12, periplasmatic | BILR M12 [periplasm] + H+ [periplasm] → BILR M12 [cytosol] + H+ [cytosol] | several | - | - | -
BILR_M14tepp: beta-glucuronidase reaction product export BILR M14, periplasmatic | BILR M14 [cytosol] → BILR M14 [periplasm] | several | - | - | -
BILR_M14tex: BILR M14 diffusion extracellular to periplasm | BILR M14 [extracellular space] ⇌ BILR M14 [periplasm] | several | - | - | -
BILR_M15tex: BILR M15 diffusion extracellular to periplasm | BILR M15 [extracellular space] ⇌ BILR M15 [periplasm] | several | - | - | -
BILR_M15t2pp: Glucuronate transport in via proton symport BILR M15, periplasmatic | BILR M15 [periplasm] + H+ [periplasm] → BILR M15 [cytosol] + H+ [cytosol] | several | - | - | -
BILR_M16tex: BILR M16 diffusion extracellular to periplasm | BILR M16 [extracellular space] ⇌ BILR M16 [periplasm] | several | - | - | -
BILR_M16t2pp: Glucuronate transport in via proton symport BILR M16, periplasmatic | BILR M16 [periplasm] + H+ [periplasm] → BILR M16 [cytosol] + H+ [cytosol] | several | - | - | -
BILR_M7tepp: beta-glucuronidase reaction product export BILR M7, periplasmatic | BILR M7 [cytosol] → BILR M7 [periplasm] | several | - | - | -
BILR_M7tex: BILR M7 diffusion extracellular to periplasm | BILR M7 [extracellular space] ⇌ BILR M7 [periplasm] | several | - | - | -
BSN_GLCtex: Bosentan Glucuronide diffusion extracellular to periplasm | Bosentan Glucuronide [extracellular space] ⇌ Bosentan Glucuronide [periplasm] | several | - | - | -
BSN_GLCt2pp: Glucuronate transport in via proton symport Bosentan Glucuronide, periplasmatic | Bosentan Glucuronide [periplasm] + H+ [periplasm] → Bosentan Glucuronide [cytosol] + H+ [cytosol] | several | - | - | -
BSNtepp: beta-glucuronidase reaction product export Bosentan, periplasmatic | Bosentan [cytosol] → Bosentan [periplasm] | several | - | - | -
BSNtex: Bosentan diffusion extracellular to periplasm | Bosentan [extracellular space] ⇌ Bosentan [periplasm] | several | - | - | -
BTNtex: Biotin diffusion extracellular to periplasm | Biotin [extracellular space] ⇌ Biotin [periplasm] | several | - | - | -
BTNT5rpp: Biotin uptake via permease (reversible), periplasmatic | Biotin [periplasm] ⇌ Biotin [cytosol] | several | - | - | -
BUTSO3tex: butanesulfonate diffusion extracellular to periplasm | butanesulfonate [extracellular space] ⇌ butanesulfonate [periplasm] | several | - | - | -
BUTSO3abcpp: butanesulfonate transport via ABC system, periplasmatic | ATP [cytosol] + butanesulfonate [periplasm] + H2O [cytosol] → ADP [cytosol] + butanesulfonate [cytosol] + H+ [cytosol] + phosphate [cytosol] | several | - | - | -
BUTtex: butyrate diffusion extracellular to periplasm | Butyrate [extracellular space] ⇌ Butyrate [periplasm] | several | - | - | -
BUTt2rpp: Butyrate Transport via Proton Symport, Reversible, periplasmatic | Butyrate [periplasm] + H+ [periplasm] ⇌ Butyrate [cytosol] + H+ [cytosol] | several | - | - | -
BZAMt2rpp: Benzamide transport via proton symport, periplasm | Benzamide [periplasm] + H+ [periplasm] ⇌ Benzamide [cytosol] + H+ [cytosol] | several | - | - | -
BZ_GLCtex: Benzoic Acid Glucuronide diffusion extracellular to periplasm | Benzoic Acid Glucuronide [extracellular space] ⇌ Benzoic Acid Glucuronide [periplasm] | several | - | - | -
BZ_GLCt2pp: Glucuronate transport in via proton symport Benzoic Acid Glucuronide, periplasmatic | Benzoic Acid Glucuronide [periplasm] + H+ [periplasm] → Benzoic Acid Glucuronide [cytosol] + H+ [cytosol] | several | - | - | -
BZtepp: beta-glucuronidase reaction product export Benzoate, periplasmatic | benzoate [cytosol] → benzoate [periplasm] | several | - | - | -
BZtex: benzoate diffusion extracellular to periplasm | benzoate [extracellular space] ⇌ benzoate [periplasm] | several | - | - | -
C02528tex: chenodeoxycholate diffusion extracellular to periplasm | chenodeoxycholate [extracellular space] ⇌ chenodeoxycholate [periplasm] | several | - | - | -
BIACt2pp: Bile acid transport, chenodeoxycholate, periplasmatic | chenodeoxycholate [periplasm] + H+ [periplasm] ⇌ chenodeoxycholate [cytosol] + H+ [cytosol] | several | - | - | -
CA2tex: calcium(2+) diffusion extracellular to periplasm | calcium(2+) [extracellular space] ⇌ calcium(2+) [periplasm] | several | 3.6.3.8 | - | -
CAt4ipp: Calcium transport via proton antiport, irreversible, periplasmatic | calcium(2+) [periplasm] + H+ [cytosol] → calcium(2+) [cytosol] + H+ [periplasm] | several | - | - | -
CARIBUPGLU_Stex: S-carboxy ibuprofen glucuronide diffusion extracellular to periplasm | S-carboxy ibuprofen glucuronide [extracellular space] ⇌ S-carboxy ibuprofen glucuronide [periplasm] | several | - | - | -
CARIBUPGLU_St2pp: Glucuronate transport in via proton symport (in),S-carboxy ibuprofen glucuronide, periplasmatic | S-carboxy ibuprofen glucuronide [periplasm] + H+ [periplasm] → S-carboxy ibuprofen glucuronide [cytosol] + H+ [cytosol] | several | - | - | -
CARIBUP_Stepp: beta-glucuronidase reaction product export,S-carboxy ibuprofen, periplasmatic | S-carboxy ibuprofen [cytosol] → S-carboxy ibuprofen [periplasm] | several | - | - | -
CARIBUP_Stex: S-carboxy ibuprofen diffusion extracellular to periplasm | S-carboxy ibuprofen [extracellular space] ⇌ S-carboxy ibuprofen [periplasm] | several | - | - | -
CBL1tex: Cob(I)alamin diffusion extracellular to periplasm | Cob(I)alamin [extracellular space] ⇌ Cob(I)alamin [periplasm] | several | - | - | -
CBL1abcpp: Cob(1)alamin transport via ABC system, periplasmatic | ATP [cytosol] + Cob(I)alamin [periplasm] + H2O [cytosol] → ADP [cytosol] + Cob(I)alamin [cytosol] + H+ [cytosol] + phosphate [cytosol] | several | 3.6.3.33 | - | -
CBl1tepp: Cobalamin secretion, periplasmatic | Cob(I)alamin [cytosol] → Cob(I)alamin [periplasm] | several | - | - | -
CBL2tex: Cob(II)alamin diffusion extracellular to periplasm | Cob(II)alamin [extracellular space] ⇌ Cob(II)alamin [periplasm] | several | - | - | -
CBL2abcpp: Cob(II)alamin transport via ABC system, periplasmatic | ATP [cytosol] + Cob(II)alamin [periplasm] + H2O [cytosol] → ADP [cytosol] + Cob(II)alamin [cytosol] + H+ [cytosol] + phosphate [cytosol] | several | - | - | -
CBZ_GLCtex: Carbamazepine Glucuronide diffusion extracellular to periplasm | Carbamazepine Glucuronide [extracellular space] ⇌ Carbamazepine Glucuronide [periplasm] | several | - | - | -
CBZ_GLCt2pp: Glucuronate transport in via proton symport Carbamazepine Glucuronide, periplasmatic | Carbamazepine Glucuronide [periplasm] + H+ [periplasm] → Carbamazepine Glucuronide [cytosol] + H+ [cytosol] | several | - | - | -
CBZtepp: beta-glucuronidase reaction product export Carbamazepine, periplasmatic | Carbamazepine [cytosol] → Carbamazepine [periplasm] | several | - | - | -
CBZtex: Carbamazepine diffusion extracellular to periplasm | Carbamazepine [extracellular space] ⇌ Carbamazepine [periplasm] | several | - | - | -
CD2abc1pp: cadmium transport out via ABC system, periplasmatic | ATP [cytosol] + Cadmium [cytosol] + H2O [cytosol] → ADP [cytosol] + Cadmium [periplasm] + H+ [cytosol] + phosphate [cytosol] | several | - | - | -
CD2tex: Cadmium diffusion extracellular to periplasm | Cadmium [extracellular space] ⇌ Cadmium [periplasm] | several | - | - | -
CD6168_GLCtex: CD6168 Glucuronide diffusion extracellular to periplasm | CD6168 Glucuronide [extracellular space] ⇌ CD6168 Glucuronide [periplasm] | several | - | - | -
CD6168_GLCt2pp: Glucuronate transport in via proton symport CD6168 Glucuronide, periplasmatic | CD6168 Glucuronide [periplasm] + H+ [periplasm] → CD6168 Glucuronide [cytosol] + H+ [cytosol] | several | - | - | -
CD6168tepp: beta-glucuronidase reaction product export CD6168, periplasmatic | CD6168 [cytosol] → CD6168 [periplasm] | several | - | - | -
CD6168tex: CD6168 diffusion extracellular to periplasm | CD6168 [extracellular space] ⇌ CD6168 [periplasm] | several | - | - | -
CGLYtex: L-cysteinylglycine diffusion extracellular to periplasm | L-cysteinylglycine [extracellular space] ⇌ L-cysteinylglycine [periplasm] | several | - | - | -
CGLYabcpp: L-cysteinylglycine transport via ABC system, periplasmatic | ATP [cytosol] + L-cysteinylglycine [periplasm] + H2O [cytosol] → ADP [cytosol] + L-cysteinylglycine [cytosol] + H+ [cytosol] + phosphate [cytosol] | several | - | - | -
CHLPHNCL_GLCtex: Chloramphenicol 3-Glucuronide diffusion extracellular to periplasm | Chloramphenicol 3-Glucuronide [extracellular space] ⇌ Chloramphenicol 3-Glucuronide [periplasm] | several | - | - | -
CHLPHNCL_GLCt2pp: Glucuronate transport in via proton symport Chloramphenicol 3-Glucuronide, periplasmatic | Chloramphenicol 3-Glucuronide [periplasm] + H+ [periplasm] → Chloramphenicol 3-Glucuronide [cytosol] + H+ [cytosol] | several | - | - | -
CHLPHNCLtepp: beta-glucuronidase reaction product export Chloramphenicol, periplasmatic | Chloramphenicol [cytosol] → Chloramphenicol [periplasm] | several | - | - | -
CHLPHNCLtex: Chloramphenicol diffusion extracellular to periplasm | Chloramphenicol [extracellular space] ⇌ Chloramphenicol [periplasm] | several | - | - | -
CHOLATEtex: Cholate diffusion extracellular to periplasm | Cholate [extracellular space] ⇌ Cholate [periplasm] | several | - | - | -
BIACt1pp: Bile acid transport, cholate, periplasmatic | Cholate [periplasm] + H+ [periplasm] ⇌ Cholate [cytosol] + H+ [cytosol] | several | - | - | -
CHOLtex: Choline diffusion extracellular to periplasm | Choline [extracellular space] ⇌ Choline [periplasm] | several | - | - | -
CHLt2rpp: choline transport via proton symport, reversible, periplasmatic | Choline [periplasm] + H+ [periplasm] ⇌ Choline [cytosol] + H+ [cytosol] | several | - | - | -
CITtex: Citrate diffusion extracellular to periplasm | Citrate [extracellular space] ⇌ Citrate [periplasm] | several | - | - | -
CITt7pp: Citrate transport via succinate antiport, periplasmatic | Citrate [periplasm] + Succinate [cytosol] ⇌ Citrate [cytosol] + Succinate [periplasm] | several | - | - | -
SUCCt2_2pp: succinate transport via proton symport (2 H), periplasmatic | 2 H+ [periplasm] + Succinate [periplasm] → 2 H+ [cytosol] + Succinate [cytosol] | several | - | - | -
SUCCtpp: Succinate transport via diffusion, periplasmatic | Succinate [cytosol] ⇌ Succinate [periplasm] | several | - | - | -
SUCCt2_3pp: Succintate transport via proton symport (3 H), periplasmatic | 3 H+ [periplasm] + Succinate [periplasm] → 3 H+ [cytosol] + Succinate [cytosol] | several | - | - | -
SUCCtex: Succinate diffusion extracellular to periplasm | Succinate [extracellular space] ⇌ Succinate [periplasm] | several | - | - | -
FEDCabcpp: iron (III) dicitrate transport via ABC system, periplasmatic | ATP [cytosol] + 2 Citrate [periplasm] + Fe3+ [periplasm] + H2O [cytosol] → ADP [cytosol] + 2 Citrate [cytosol] + Fe3+ [cytosol] + H+ [cytosol] + phosphate [cytosol] | several | - | - | -
CLCXB_C_GLCtex: Carboxycelecoxib Glucuronide diffusion extracellular to periplasm | Carboxycelecoxib Glucuronide [extracellular space] ⇌ Carboxycelecoxib Glucuronide [periplasm] | several | - | - | -
CLCXB_C_GLCt2pp: Glucuronate transport in via proton symport Carboxycelecoxib Glucuronide, periplasmatic | Carboxycelecoxib Glucuronide [periplasm] + H+ [periplasm] → Carboxycelecoxib Glucuronide [cytosol] + H+ [cytosol] | several | - | - | -
CLCXB_Ctepp: beta-glucuronidase reaction product export Carboxycelecoxib, periplasmatic | Carboxycelecoxib [cytosol] → Carboxycelecoxib [periplasm] | several | - | - | -
CLCXB_Ctex: Carboxycelecoxib diffusion extracellular to periplasm | Carboxycelecoxib [extracellular space] ⇌ Carboxycelecoxib [periplasm] | several | - | - | -
CLCXB_GLCtex: Celecoxib Glucuronide diffusion extracellular to periplasm | Celecoxib Glucuronide [extracellular space] ⇌ Celecoxib Glucuronide [periplasm] | several | - | - | -
CLCXB_GLCt2pp: Glucuronate transport in via proton symport Celecoxib Glucuronide, periplasmatic | Celecoxib Glucuronide [periplasm] + H+ [periplasm] → Celecoxib Glucuronide [cytosol] + H+ [cytosol] | several | - | - | -
CLCXBtepp: beta-glucuronidase reaction product export Celecoxib, periplasmatic | Celecoxib [cytosol] → Celecoxib [periplasm] | several | - | - | -
CLCXBtex: Celecoxib diffusion extracellular to periplasm | Celecoxib [extracellular space] ⇌ Celecoxib [periplasm] | several | - | - | -
CLOBI_Ctepp: beta-glucuronidase reaction product export Clopidogrel Carboxylic Acid, periplasmatic | Clopidogrel Carboxylic Acid [cytosol] → Clopidogrel Carboxylic Acid [periplasm] | several | - | - | -
CLOBI_Ctex: Clopidogrel Carboxylic Acid diffusion extracellular to periplasm | Clopidogrel Carboxylic Acid [extracellular space] ⇌ Clopidogrel Carboxylic Acid [periplasm] | several | - | - | -
CLOBI_GLCtex: Clopidogrel Acyl-Beta-D-Glucuronide diffusion extracellular to periplasm | Clopidogrel Acyl-Beta-D-Glucuronide [extracellular space] ⇌ Clopidogrel Acyl-Beta-D-Glucuronide [periplasm] | several | - | - | -
CLOBI_GLCt2pp: Glucuronate transport in via proton symport Clopidogrel Acyl-Beta-D-Glucuronide, periplasmatic | Clopidogrel Acyl-Beta-D-Glucuronide [periplasm] + H+ [periplasm] → Clopidogrel Acyl-Beta-D-Glucuronide [cytosol] + H+ [cytosol] | several | - | - | -
CLtex: Chloride diffusion extracellular to periplasm | Chloride [extracellular space] ⇌ Chloride [periplasm] | several | - | - | -
r2137pp: Major Facilitator(MFS) TCDB:2.A.1.14.6, periplasmatic | Chloride [periplasm] ⇌ Chloride [cytosol] | several | - | - | -
CO2tex: carbon dioxide diffusion extracellular to periplasm | CO2 [extracellular space] ⇌ CO2 [periplasm] | several | - | - | -
CO2tpp: CO2 Transporter via Diffusion, periplasmatic | CO2 [periplasm] ⇌ CO2 [cytosol] | several | - | - | -
COBALT2tex: Co2+ diffusion extracellular to periplasm | Co2+ [extracellular space] ⇌ Co2+ [periplasm] | several | - | - | -
COBALTt5pp: cobalt transport in/out via permease (no H+), periplasmatic | Co2+ [cytosol] ⇌ Co2+ [periplasm] | several | - | - | -
CRNtex: L-Carnitine diffusion extracellular to periplasm | L-Carnitine [extracellular space] ⇌ L-Carnitine [periplasm] | several | - | - | -
CRNt7pp: Carnitine/butyrobetaine antiporter, periplasmatic | L-Carnitine [periplasm] + gamma-butyrobetaine [cytosol] ⇌ L-Carnitine [cytosol] + gamma-butyrobetaine [periplasm] | several | - | - | -
GBBTNtex: gamma-butyrobetaine diffusion extracellular to periplasm | gamma-butyrobetaine [extracellular space] ⇌ gamma-butyrobetaine [periplasm] | several | - | - | -
CRVSM1tepp: beta-glucuronidase reaction product export cerivastatin-M1, periplasmatic | cerivastatin-M1 [cytosol] → cerivastatin-M1 [periplasm] | several | - | - | -
CRVSM1tex: cerivastatin-M1 diffusion extracellular to periplasm | cerivastatin-M1 [extracellular space] ⇌ cerivastatin-M1 [periplasm] | several | - | - | -
CRVSM23tepp: beta-glucuronidase reaction product export cerivastatin-M23, periplasmatic | cerivastatin-M23 [cytosol] → cerivastatin-M23 [periplasm] | several | - | - | -
CRVSM23tex: cerivastatin-M23 diffusion extracellular to periplasm | cerivastatin-M23 [extracellular space] ⇌ cerivastatin-M23 [periplasm] | several | - | - | -
CSNtex: cytosine diffusion extracellular to periplasm | cytosine [extracellular space] ⇌ cytosine [periplasm] | several | - | - | -
CSNt2pp: cytosine transport in via proton symport, periplasmatic | cytosine [periplasm] + H+ [periplasm] → cytosine [cytosol] + H+ [cytosol] | several | - | - | -
CTBTtex: crotonobetaine diffusion extracellular to periplasm | crotonobetaine [extracellular space] ⇌ crotonobetaine [periplasm] | several | - | - | -
CTBTtpp: Crotonobetaine transport, periplasmatic | crotonobetaine [cytosol] → crotonobetaine [periplasm] | several | - | - | -
CU2tex: Cu2+ diffusion extracellular to periplasm | Cu2+ [extracellular space] ⇌ Cu2+ [periplasm] | several | - | - | -
Cuabcpp: Copper transport via ABC system, periplasmatic | ATP [cytosol] + Cu2+ [periplasm] + H2O [cytosol] → ADP [cytosol] + Cu2+ [cytosol] + H+ [cytosol] + phosphate [cytosol] | several | - | - | -
Cut1pp: Copper export via ATPase, periplasmatic | ATP [cytosol] + Cu2+ [cytosol] + H2O [cytosol] → ADP [cytosol] + Cu2+ [periplasm] + H+ [cytosol] + phosphate [cytosol] | several | - | - | -
CVM1GLUCtex: cerivastatin-M1-glucuronide diffusion extracellular to periplasm | cerivastatin-M1-glucuronide [extracellular space] ⇌ cerivastatin-M1-glucuronide [periplasm] | several | - | - | -